Model Exported from COBRA Toolbox (emilpaulitz/PCM), a genome-scale metabolic model of an organism or community that the file does not name: subsystems with one or two reactions (part 2 of 2)

MetaCyc:4-aminobenzoate biosynthesis I
1. chorismate:L-glutamine aminotransferase; 2.6.1.85 (R01716)
   Glutamine + H+, proton + Chorismate -> Glutamate + 4-Amino-4-deoxychorismate  (chloroplast)
   Genes: ATAre_1_2G27540
2. 4-amino-4-deoxychorismate pyruvate-lyase; 4.1.3.38 (R05553)
   4-Amino-4-deoxychorismate -> Pyruvate + H+, proton + 4-Aminobenzoate; p-ABA  (chloroplast)
   Genes: (ATAre_1_2G28230 and ATAre_1_5G14430 and ATAre_1_5G55670) or (ATAre_1_2G28230 and ATAre_1_5G55670 and At3g55870)

MetaCyc:tetrahydrofolate biosynthesis II
1. chorismate:L-glutamine aminotransferase; 2.6.1.85 (R01716)
   Glutamine + H+, proton + Chorismate -> Glutamate + 4-Amino-4-deoxychorismate  (chloroplast)
   Genes: ATAre_1_2G27540
2. 4-amino-4-deoxychorismate pyruvate-lyase; 4.1.3.38 (R05553)
   4-Amino-4-deoxychorismate -> Pyruvate + H+, proton + 4-Aminobenzoate; p-ABA  (chloroplast)
   Genes: (ATAre_1_2G28230 and ATAre_1_5G14430 and ATAre_1_5G55670) or (ATAre_1_2G28230 and ATAre_1_5G55670 and At3g55870)

MetaCyc:adenine and adenosine salvage II
1. AMP:diphosphate phospho-D-ribosyltransferase (R00190), EC 2.4.2.7
   Diphosphate, Pyrophosphate + Adenosine 5-monophosphate <-> 5-Phosphoribosyl 1-pyrophosphate + Adenine  (chloroplast)
   Genes: At1g27450

MetaCyc:S-methyl-5-thio-alpha-D-ribose 1-phosphate degradation I
1. 2-oxoglutaramate amidohydrolase (R00269), EC 3.5.1.111, 3.5.1.3
   H2O, water + 2-Oxoglutaramate -> Ammonia + alpha-Ketoglutarate, 2-Oxoglutarate + H+, proton  (chloroplast)
   Genes: At5g12040
   Note: Imported from aragem model, gpr from Uniprot

MetaCyc:ethanol degradation II
1. acetaldehyde:NAD+ oxidoreductase (R00710), EC 1.2.1.3, 1.2.1.5
   H2O, water + NAD+ + Acetaldehyde -> NADH + Acetate + 2 H+, proton  (chloroplast)
   Genes: At4g34240
   Note: Imported from aragem model, gpr from Uniprot

MetaCyc:3-(4-hydroxyphenyl)pyruvate biosynthesis
1. L-tyrosine:2-oxoglutarate aminotransferase (R00734), EC 2.6.1.1, 2.6.1.9
   alpha-Ketoglutarate, 2-Oxoglutarate + H+, proton + L-Tyrosine <-> Glutamate + 3-(4-Hydroxyphenyl)pyruvate  (chloroplast)
   Genes: At1g71920 or At2g22250 or At4g31990 or At5g10330 or At5g11520

MetaCyc:L-tyrosine degradation I
1. L-tyrosine:2-oxoglutarate aminotransferase (R00734), EC 2.6.1.1, 2.6.1.9
   alpha-Ketoglutarate, 2-Oxoglutarate + H+, proton + L-Tyrosine <-> Glutamate + 3-(4-Hydroxyphenyl)pyruvate  (chloroplast)
   Genes: At1g71920 or At2g22250 or At4g31990 or At5g10330 or At5g11520
2. 4-hydroxyphenylpyruvate:oxygen oxidoreductase (hydroxylating,decarboxylating); 1.13.11.27 (R02521)
   O2, oxygen + 3-(4-Hydroxyphenyl)pyruvate -> CO2, carbon dioxide + Homogentisate  (chloroplast)
   Genes: At1g06570

MetaCyc:gamma-glutamyl cycle
1. L-cysteinylglycine dipeptidase (R00899), EC 3.4.11.1, 3.4.11.2, 3.4.11.23, 3.4.13.-
   H2O, water + Cys-Gly -> Glycine + Cysteine  (chloroplast)
   Genes: At4g30910 or At4g30920
   Note: Imported from aragem model, gpr from Uniprot

MetaCyc:glutathione degradation
1. L-cysteinylglycine dipeptidase (R00899), EC 3.4.11.1, 3.4.11.2, 3.4.11.23, 3.4.13.-
   H2O, water + Cys-Gly -> Glycine + Cysteine  (chloroplast)
   Genes: At4g30910 or At4g30920
   Note: Imported from aragem model, gpr from Uniprot

MetaCyc:pyrimidine salvage pathway
1. GTP:uridine 5'-phosphotransferase (R00968), EC 2.7.1.48
   Guanosine triphosphate + Uridine -> Guanosine diphosphate + H+, proton + Uridine 5-phosphate  (chloroplast)
   Genes: At3g27190 or At5g40870
   Note: Imported from aragem model, gpr from Uniprot
2. UMP:diphosphate phospho-alpha-D-ribosyltransferase (R00966), EC 2.4.2.9
   Diphosphate, Pyrophosphate + Uridine 5-phosphate <-> Uracil + 5-Phosphoribosyl 1-pyrophosphate  (chloroplast)
   Genes: At3g53900

MetaCyc:myo-inositol biosynthesis
1. 1D-myo-inositol-3-phosphate lyase (isomerizing) (R07324), EC 5.5.1.4
   D-Glucose 6-phosphate -> 1D-myo-Inositol 3-phosphate  (chloroplast)
2. 1D-myo-inositol 3-phosphate phosphohydrolase (R01187), EC 3.1.3.25
   H2O, water + 1D-myo-Inositol 3-phosphate -> Orthophosphate + 2 H+, proton + myo-Inositol  (chloroplast)
   Genes: At1g31190 or At4g39120
   Note: Imported from aragem model, gpr from Uniprot

MetaCyc:guanosine deoxyribonucleotides de novo biosynthesis I
1. ATP:dGDP phosphotransferase (R01857), EC 2.7.4.6
   Adenosine 5-triphosphate + H+, proton + dGDP -> Adenosine 5-diphosphate + dGTP  (chloroplast)
   Genes: At4g11010 or At4g23900 or At5g63310

MetaCyc:methylglyoxal degradation I
1. (R)-S-Lactoylglutathione methylglyoxal-lyase (isomerizing) (R02530), EC 4.4.1.5
   (R)-S-Lactoylglutathione <-> Glutathione + H+, proton + Methylglyoxal  (chloroplast)
   Genes: At1g67280

MetaCyc:methylglyoxal degradation VIII
1. (R)-S-Lactoylglutathione methylglyoxal-lyase (isomerizing) (R02530), EC 4.4.1.5
   (R)-S-Lactoylglutathione <-> Glutathione + H+, proton + Methylglyoxal  (chloroplast)
   Genes: At1g67280

MetaCyc:glycine betaine biosynthesis III (plants)
1. p-cumic alcohol:NAD+ oxidoreductase (R02565), EC 1.2.1.8
   H2O, water + NAD+ + Betaine aldehyde <-> NADH + 2 H+, proton + Betaine  (chloroplast)
   Genes: At1g74920
   Note: Imported from aragem model, gpr from Uniprot

MetaCyc:hydroxymethylpyrimidine salvage
1. ATP:4-amino-5-hydroxymethyl-2-methylpyrimidine 5-phosphotransferase (R03471), EC 2.7.1.49
   Adenosine 5-triphosphate + H+, proton + 4-Amino-5-hydroxymethyl-2-methylpyrimidine -> Adenosine 5-diphosphate + 4-Amino-2-methyl-5-(phosphooxymethyl)pyrimidine  (chloroplast)
   Genes: At1g22940
   Note: Imported from aragem model, gpr from Uniprot
2. ATP:4-amino-2-methyl-5-phosphomethylpyrimidine phosphotransferase (R04509), EC 2.7.4.7
   Adenosine 5-triphosphate + 4-Amino-2-methyl-5-(phosphooxymethyl)pyrimidine -> Adenosine 5-diphosphate + 2 H+, proton + 4-Amino-5-hydroxymethyl-2-methylpyrimidine diphosphate  (chloroplast)
   Note: Imported from aragem model, gpr from Uniprot

MetaCyc:4-amino-2-methyl-5-diphosphomethylpyrimidine biosynthesis I
1. 5-amino-1-(5-phospho-D-ribosyl)imidazole formate-lyase (decarboxylating, 4-amino-2-methyl-5-phosphomethylpyrimidine-forming) (R03472), EC 4.1.99.17
   S-Adenosylmethionine + 5-Aminoimidazole ribonucleotide <-> Formate + L-Methionine + H+, proton + 5'-Deoxyadenosine + 4-Amino-2-methyl-5-(phosphooxymethyl)pyrimidine + CO  (chloroplast)
   Genes: At2g29630
2. ATP:4-amino-2-methyl-5-phosphomethylpyrimidine phosphotransferase (R04509), EC 2.7.4.7
   Adenosine 5-triphosphate + 4-Amino-2-methyl-5-(phosphooxymethyl)pyrimidine -> Adenosine 5-diphosphate + 2 H+, proton + 4-Amino-5-hydroxymethyl-2-methylpyrimidine diphosphate  (chloroplast)
   Note: Imported from aragem model, gpr from Uniprot

MetaCyc:selenate reduction
1. ATP:selenate adenylyltransferase (R04929), EC 2.7.7.4
   Adenosine 5-triphosphate + H+, proton + Selenate -> Diphosphate, Pyrophosphate + Adenylyl selenate  (chloroplast)
   Genes: At1g19920 or At3g22890 or At4g14680 or At5g43780
   Note: Imported from aragem model, gpr from Uniprot

Carotenoid biosynthesis
1. 7,9,7',9'-tetracis-lycopene cis-trans-isomerase (R07512), EC 5.2.1.13
   7,9,7',9'-tetracis-Lycopene -> Lycopene  (chloroplast)
   Genes: At1g06820
   Note: Imported from aragem model, gpr from Uniprot

MetaCyc:trans-lycopene biosynthesis II (oxygenic phototrophs and green sulfur bacteria)
1. 7,9,7',9'-tetracis-lycopene cis-trans-isomerase (R07512), EC 5.2.1.13
   7,9,7',9'-tetracis-Lycopene -> Lycopene  (chloroplast)
   Genes: At1g06820
   Note: Imported from aragem model, gpr from Uniprot
2. 9,15,9'-tricis-zeta-carotene cis-trans-isomerase (R09655), EC 5.2.1.12
   9,15,9'-tricis-zeta-Carotene <-> 9,9'-dicis-zeta-Carotene  (chloroplast)
   Genes: At1g10830

MetaCyc:nonaprenyl diphosphate biosynthesis I
1. geranyl-diphosphate:isopentenyl-diphosphate transtransferase (adding 7 isopentenyl units) (R09250), EC 2.5.1.84
   3 H+, proton + 7 [PR0101] Isopentenyl_diphosphate + Geranyl_diphosphate -> 7 Diphosphate, Pyrophosphate + all-trans-Nonaprenyl diphosphate  (chloroplast)
   Note: Imported from aragem model, gpr from Uniprot

MetaCyc:nonaprenyl diphosphate biosynthesis II
1. geranylgeranyl-diphosphate:isopentenyl-diphosphate transtransferase (adding 5 isopentenyl units; 2.5.1.85 (R09251)
   3 H+, proton + 5 [PR0101] Isopentenyl_diphosphate + Geranylgeranyl_diphosphate -> 5 Diphosphate, Pyrophosphate + all-trans-Nonaprenyl diphosphate  (chloroplast)
   Genes: At1g17050 or At1g78510

MetaCyc:L-arginine degradation I (arginase pathway)
1. L-arginine amidinohydrolase (R00551), EC 3.5.3.1
   H2O, water + L-Arginine <-> L-Ornithine + Urea  (chloroplast)
   Genes: At4g08870
   Note: Imported from aragem model, gpr from Uniprot
2. L-ornithine:2-oxo-acid aminotransferase (R00667), EC 2.6.1.13
   alpha-Ketoglutarate, 2-Oxoglutarate + L-Ornithine + H+, proton <-> Glutamate + L-glutamic  (chloroplast)
   Note: Evidence and GPR from Uniprot or BRENDA

MetaCyc:putrescine biosynthesis III
1. L-arginine amidinohydrolase (R00551), EC 3.5.3.1
   H2O, water + L-Arginine <-> L-Ornithine + Urea  (chloroplast)
   Genes: At4g08870
   Note: Imported from aragem model, gpr from Uniprot

MetaCyc:salicylate biosynthesis I
1. chorismate hydroxymutase (R01717), EC 5.4.4.2
   2 H+, proton + Chorismate <-> Isochorismate  (chloroplast)
   Genes: At1g18870 or At1g74710

MetaCyc:salicylate biosynthesis II
1. chorismate hydroxymutase (R01717), EC 5.4.4.2
   2 H+, proton + Chorismate <-> Isochorismate  (chloroplast)
   Genes: At1g18870 or At1g74710

Salicylic acid biosynthesis
1. chorismate hydroxymutase (R01717), EC 5.4.4.2
   2 H+, proton + Chorismate <-> Isochorismate  (chloroplast)
   Genes: At1g18870 or At1g74710
2. Isochorismate transporter, precursor for SA production (Tr_IC)
   Isochorismate [chloroplast] -> Isochorismate [cytosol]

MetaCyc:trehalose biosynthesis I
1. UDP-glucose:D-glucose-6-phosphate 1-alpha-D-glucosyltransferase (R00836), EC 2.4.1.15
   UDP-Glucose + D-Glucose 6-phosphate -> Uridine diphosphate + H+, proton + alpha,alpha'-Trehalose 6-phosphate  (chloroplast)
   Note: Evidence and GPR from Uniprot or BRENDA
2. trehalose-6-phosphate phosphohydrolase (R02778), EC 3.1.3.12
   H2O, water + alpha,alpha'-Trehalose 6-phosphate -> Orthophosphate + 2 H+, proton + alpha,alpha-Trehalose  (chloroplast)
   Note: Imported from aragem model, gpr from Uniprot

MetaCyc:pyrimidine nucleobases salvage I
1. UMP:diphosphate phospho-alpha-D-ribosyltransferase (R00966), EC 2.4.2.9
   Diphosphate, Pyrophosphate + Uridine 5-phosphate <-> Uracil + 5-Phosphoribosyl 1-pyrophosphate  (chloroplast)
   Genes: At3g53900

MetaCyc:putrescine biosynthesis I
1. L-arginine carboxy-lyase (agmatine-forming) (R00566), EC 4.1.1.19
   L-Arginine -> CO2, carbon dioxide + Agmatine  (chloroplast)
   Genes: At2g16500 or At4g34710
   Note: Imported from aragem model, gpr from Uniprot
2. agmatine amidinohydrolase (R01157), EC 3.5.3.11
   H2O, water + Agmatine -> Urea + Putrescine  (chloroplast)
   Genes: At4g08870
   Note: Imported from aragem model, gpr from Uniprot

MetaCyc:putrescine biosynthesis II
1. L-arginine carboxy-lyase (agmatine-forming) (R00566), EC 4.1.1.19
   L-Arginine -> CO2, carbon dioxide + Agmatine  (chloroplast)
   Genes: At2g16500 or At4g34710
   Note: Imported from aragem model, gpr from Uniprot

MetaCyc:homocysteine and cysteine interconversion
1. O-succinyl-L-homoserine succinate-lyase (adding cysteine) (R03260), EC 2.5.1.48
   Cysteine + O-Succinyl-L-homoserine <-> Cystathionine + Succinate  (chloroplast)
   Note: Imported from aragem model, gpr from Uniprot
2. L-serine hydro-lyase (adding homocysteine; L-cystathionine-forming) (R01290), EC 4.2.1.22
   Serine + Homocysteine <-> H2O, water + Cystathionine  (chloroplast)
   Note: Evidence and GPR from Uniprot or BRENDA

MetaCyc:acetyl-CoA biosynthesis from citrate
1. acetyl-CoA:oxaloacetate C-acetyltransferase [(pro-S)-carboxymethyl-forming, ADP-phosphorylating] (R00352), EC 2.3.3.8
   Adenosine 5-triphosphate + CoA + Citrate -> Adenosine 5-diphosphate + Orthophosphate + [FA0705] CoA 2:0 [Acetyl coenzyme A] + Oxaloacetate  (chloroplast)
   Note: Imported from aragem model, gpr from Uniprot

MetaCyc:sulfite oxidation IV (sulfite oxidase)
1. sulfite:oxygen oxidoreductase (R00533), EC 1.8.3.1
   H2O, water + O2, oxygen + Sulfite -> Hydrogen peroxide + Sulfate  (chloroplast)
   Note: Imported from aragem model, gpr from Uniprot

MetaCyc:1D-myo-inositol hexakisphosphate biosynthesis III (Spirodela polyrrhiza)
1. 1D-myo-inositol-3-phosphate lyase (isomerizing) (R07324), EC 5.5.1.4
   D-Glucose 6-phosphate -> 1D-myo-Inositol 3-phosphate  (chloroplast)
2. ATP:1D-myo-inositol 3-phosphotransferase; (R07279), EC 2.7.1.64
   Adenosine 5-triphosphate + H+, proton + myo-Inositol -> Adenosine 5-diphosphate + 1D-myo-Inositol 3-phosphate  (chloroplast)
   Note: Evidence and GPR from Uniprot or BRENDA

MetaCyc:pyrimidine deoxyribonucleosides salvage
1. deoxycytidine aminohydrolase (R02485), EC 3.5.4.5
   H2O, water + H+, proton + Deoxycytidine -> Ammonia + Deoxyuridine  (chloroplast)
   Note: Evidence and GPR from Uniprot or BRENDA
2. ATP:deoxyuridine 5'-phosphotransferase (R02099), EC 2.7.1.145, 2.7.1.21
   Adenosine 5-triphosphate + H+, proton + Deoxyuridine -> Adenosine 5-diphosphate + dUMP  (chloroplast)
   Note: Imported from aragem model, gpr from Uniprot

Benzoate degradation
1. acetaldehyde:NAD+ oxidoreductase (CoA-acetylating) (R00228), EC 1.2.1.10
   NAD+ + CoA + Acetaldehyde <-> NADH + [FA0705] CoA 2:0 [Acetyl coenzyme A] + H+, proton  (chloroplast)
   Note: Imported from aragem model, gpr from Uniprot

Degradation of aromatic compounds
1. acetaldehyde:NAD+ oxidoreductase (CoA-acetylating) (R00228), EC 1.2.1.10
   NAD+ + CoA + Acetaldehyde <-> NADH + [FA0705] CoA 2:0 [Acetyl coenzyme A] + H+, proton  (chloroplast)
   Note: Imported from aragem model, gpr from Uniprot

Dioxin degradation
1. acetaldehyde:NAD+ oxidoreductase (CoA-acetylating) (R00228), EC 1.2.1.10
   NAD+ + CoA + Acetaldehyde <-> NADH + [FA0705] CoA 2:0 [Acetyl coenzyme A] + H+, proton  (chloroplast)
   Note: Imported from aragem model, gpr from Uniprot

Xylene degradation
1. acetaldehyde:NAD+ oxidoreductase (CoA-acetylating) (R00228), EC 1.2.1.10
   NAD+ + CoA + Acetaldehyde <-> NADH + [FA0705] CoA 2:0 [Acetyl coenzyme A] + H+, proton  (chloroplast)
   Note: Imported from aragem model, gpr from Uniprot

Ascorbate and aldarate metabolism
1. glutathione:dehydroascorbate oxidoreductase (R01108), EC 1.8.5.1
   2 Glutathione + Dehydroascorbate -> Ascorbate + Glutathione disulfide  (chloroplast)
   Genes: At5g16710
   Note: Imported from aragem model, gpr from Uniprot
2. L-ascorbate:oxygen oxidoreductase (R00068), EC 1.10.3.3
   O2, oxygen + 2 Ascorbate -> 2 H2O, water + 2 Dehydroascorbate  (chloroplast)
   Note: Imported from aragem model, gpr from Uniprot

MetaCyc:L-alanine degradation II (to D-lactate)
1. L-glutamate:NAD+ oxidoreductase (deaminating) (R00243), EC 1.4.1.14, 1.4.1.2, 1.4.1.3
   H2O, water + NAD+ + Glutamate <-> NADH + Ammonia + alpha-Ketoglutarate, 2-Oxoglutarate + H+, proton  (chloroplast)
   Genes: At5g53460
   Note: Imported from aragem model, gpr from Uniprot

MetaCyc:L-glutamate degradation I
1. L-glutamate:NAD+ oxidoreductase (deaminating) (R00243), EC 1.4.1.14, 1.4.1.2, 1.4.1.3
   H2O, water + NAD+ + Glutamate <-> NADH + Ammonia + alpha-Ketoglutarate, 2-Oxoglutarate + H+, proton  (chloroplast)
   Genes: At5g53460
   Note: Imported from aragem model, gpr from Uniprot

MetaCyc:phytochromobilin biosynthesis
1. protoheme,reduced ferredoxin:oxygen oxidoreductase (alpha-methene-oxidizing, hydroxylating) (R11579), EC 1.14.15.20
   3 O2, oxygen + 8 H+, proton + 6 Reduced ferredoxin + Heme -> 3 H2O, water + 6 Oxidized ferredoxin + Fe2+ + CO + Biliverdin  (chloroplast)
   Note: Imported from aragem model, gpr from Uniprot
2. (3Z)-phytochromobilin:ferredoxin oxidoreductase (R03678), EC 1.3.7.4
   4 H+, proton + 2 Reduced ferredoxin + Biliverdin -> 2 Oxidized ferredoxin + (3Z)-Phytochromobilin  (chloroplast)
   Genes: At3g09150
   Note: Evidence and GPR from Uniprot or BRENDA

Tryptophan metabolism
1. acetyl-CoA:aralkylamine N-acetyltransferase (R02911), EC 2.3.1.87
   [FA0705] CoA 2:0 [Acetyl coenzyme A] + Serotonin -> CoA + N-Acetylserotonin  (chloroplast)
   Genes: At1g26220 or At1g32070
   Note: Imported from aragem model, gpr from Uniprot

MetaCyc:monoterpene biosynthesis
1. geranyl-diphosphate diphosphate-lyase [cyclizing; (4S)-limonene-forming] (R02013), EC 4.2.3.16
   Geranyl_diphosphate -> Diphosphate, Pyrophosphate + (S)-Limonene  (chloroplast)
   Note: Imported from aragem model, gpr from Uniprot

Monoterpenoid biosynthesis
1. geranyl-diphosphate diphosphate-lyase [cyclizing; (4S)-limonene-forming] (R02013), EC 4.2.3.16
   Geranyl_diphosphate -> Diphosphate, Pyrophosphate + (S)-Limonene  (chloroplast)
   Note: Imported from aragem model, gpr from Uniprot
2. geranyl-diphosphate diphosphate-lyase [(3S)-linalool-forming] (R07631), EC 4.2.3.25
   H2O, water + Geranyl_diphosphate -> Diphosphate, Pyrophosphate + (+)-Linalool  (chloroplast)
   Genes: At1g61680
   Note: Evidence and GPR from Uniprot or BRENDA

MetaCyc:ent-kaurene biosynthesis I
1. ent-copalyl-diphosphate diphosphate-lyase (R05092), EC 4.2.3.19
   ent-Copalyl diphosphate -> Diphosphate, Pyrophosphate + 3 H+, proton + ent-Kaurene  (chloroplast)
   Genes: At1g79460
   Note: Imported from aragem model, gpr from Uniprot
2. ent-copalyl-diphosphate lyase (R02068), EC 5.5.1.13
   3 H+, proton + Geranylgeranyl_diphosphate -> ent-Copalyl diphosphate  (chloroplast)
   Genes: At4g02780
   Note: Imported from aragem model, gpr from Uniprot

MetaCyc:D-serine degradation
1. R11100, EC 4.1.99.1, 4.1.99.2, 4.3.1.17, 4.3.3.8
   Dehydroalanine -> 2-Iminopropanoate  (chloroplast)
   Note: Evidence and GPR from Uniprot or BRENDA
2. 2-iminopropanoate aminohydrolase (R11099), EC 3.5.99.10, 4.1.99.1, 4.1.99.2, 4.3.1.17
   H2O, water + 2-Iminopropanoate -> Ammonia + Pyruvate  (chloroplast)
   Note: Evidence and GPR from Uniprot or BRENDA

MetaCyc:NADH repair (eukaryotes)
1. (6S)-6beta-hydroxy-1,4,5,6-tetrahydronicotinamide-adenine dinucleotide hydro-lyase (ATP-hydrolysing, NADH-forming) (R00129), EC 4.2.1.93
   Adenosine 5-triphosphate + (6S)-6beta-Hydroxy-1,4,5,6-tetrahydronicotinamide-adenine dinucleotide -> NADH + Adenosine 5-diphosphate + Orthophosphate + 3 H+, proton  (chloroplast)
   Genes: At5g19150
   Note: Evidence and GPR from Uniprot or BRENDA

MetaCyc:NADPH repair (eukaryotes)
1. (6S)-6beta-hydroxy-1,4,5,6-tetrahydronicotinamide-adenine-dinucleotide-phosphate hydro-lyase (ATP-hydrolysing; NADPH-forming) (R10288), EC 4.2.1.93
   Adenosine 5-triphosphate + (6S)-6beta-Hydroxy-1,4,5,6-tetrahydronicotinamide-adenine dinucleotide phosphate -> NADPH + Adenosine 5-diphosphate + Orthophosphate + H+, proton  (chloroplast)
   Genes: At5g19150
   Note: Evidence and GPR from Uniprot or BRENDA

MetaCyc:L-methionine degradation I (to L-homocysteine)
1. ATP:L-methionine S-adenosyltransferase (R00177), EC 2.5.1.6
   H2O, water + Adenosine 5-triphosphate + L-Methionine -> Orthophosphate + Diphosphate, Pyrophosphate + S-Adenosylmethionine  (chloroplast)
   Note: Evidence and GPR from Uniprot or BRENDA
2. S-adenosyl-L-homocysteine hydrolase (R00192), EC 3.13.2.1
   H2O, water + Adenosylhomocysteine -> Homocysteine + Adenosine  (chloroplast)
   Note: Evidence and GPR from Uniprot or BRENDA

MetaCyc:S-adenosyl-L-methionine biosynthesis
1. ATP:L-methionine S-adenosyltransferase (R00177), EC 2.5.1.6
   H2O, water + Adenosine 5-triphosphate + L-Methionine -> Orthophosphate + Diphosphate, Pyrophosphate + S-Adenosylmethionine  (chloroplast)
   Note: Evidence and GPR from Uniprot or BRENDA

MetaCyc:ethene biosynthesis I (plants)
1. ATP:L-methionine S-adenosyltransferase (R00177), EC 2.5.1.6
   H2O, water + Adenosine 5-triphosphate + L-Methionine -> Orthophosphate + Diphosphate, Pyrophosphate + S-Adenosylmethionine  (chloroplast)
   Note: Evidence and GPR from Uniprot or BRENDA

MetaCyc:adenine and adenosine salvage VI
1. ATP:adenosine 5'-phosphotransferase (R00185), EC 2.7.1.20
   Adenosine 5-triphosphate + Adenosine -> Adenosine 5-diphosphate + Adenosine 5-monophosphate + H+, proton  (chloroplast)
   Note: Evidence and GPR from Uniprot or BRENDA

MetaCyc:UTP and CTP dephosphorylation I
1. cytidine-5'-monophosphate phosphohydrolase (R00511), EC 3.1.3.5, 3.1.3.91
   H2O, water + Cytidine 5-monophosphate -> Orthophosphate + Cytidine  (chloroplast)
   Note: Evidence and GPR from Uniprot or BRENDA
2. uridine 5'-monophosphate phosphohydrolase (R00963), EC 3.1.3.5
   H2O, water + Uridine 5-phosphate -> Orthophosphate + Uridine  (chloroplast)
   Note: Evidence and GPR from Uniprot or BRENDA

MetaCyc:L-ornithine biosynthesis II
1. L-ornithine:2-oxo-acid aminotransferase (R00667), EC 2.6.1.13
   alpha-Ketoglutarate, 2-Oxoglutarate + L-Ornithine + H+, proton <-> Glutamate + L-glutamic  (chloroplast)
   Note: Evidence and GPR from Uniprot or BRENDA

MetaCyc:adenosine nucleotides degradation I
1. AMP aminohydrolase (R00181), EC 3.5.4.17, 3.5.4.6
   H2O, water + Adenosine 5-monophosphate + H+, proton -> Ammonia + Inosine 5-Monophosphate  (chloroplast)
   Note: Evidence and GPR from Uniprot or BRENDA
2. IMP:NAD+ oxidoreductase (R01130), EC 1.1.1.205
   H2O, water + NAD+ + H+, proton + Inosine 5-Monophosphate <-> NADH + Xanthosine 5'-phosphate  (chloroplast)
   Note: Evidence and GPR from Uniprot or BRENDA

MetaCyc:guanosine nucleotides degradation I
1. guanosine 5'-monophosphate phosphohydrolase (R01227), EC 3.1.3.5
   H2O, water + GMP -> Orthophosphate + 2 H+, proton + Guanosine  (chloroplast)
   Note: Evidence and GPR from Uniprot or BRENDA

MetaCyc:guanosine nucleotides degradation II
1. guanosine 5'-monophosphate phosphohydrolase (R01227), EC 3.1.3.5
   H2O, water + GMP -> Orthophosphate + 2 H+, proton + Guanosine  (chloroplast)
   Note: Evidence and GPR from Uniprot or BRENDA

MetaCyc:hexaprenyl diphosphate biosynthesis
1. (2E,6E)-farnesyl-diphosphate:isopentenyl-diphosphate farnesyltranstransferase (adding 3 isopentenyl units) (R09245), EC 2.5.1.83
   3 H+, proton + 3 [PR0101] Isopentenyl_diphosphate + [PR010301] trans_trans-Farnesyl_diphosphate -> 3 Diphosphate, Pyrophosphate + all-trans-Hexaprenyl diphosphate  (chloroplast)
   Note: Evidence and GPR from Uniprot or BRENDA

MetaCyc:heptaprenyl diphosphate biosynthesis
1. (2E,6E)-farnesyl-diphosphate:isopentenyl-diphosphate farnesyltranstransferase (adding 4 isopentenyl units) (R09247), EC 2.5.1.30
   3 H+, proton + 4 [PR0101] Isopentenyl_diphosphate + [PR010301] trans_trans-Farnesyl_diphosphate -> 4 Diphosphate, Pyrophosphate + all-trans-Heptaprenyl diphosphate  (chloroplast)
   Note: Evidence and GPR from Uniprot or BRENDA

MetaCyc:plastoquinol-9 biosynthesis I
1. 4-hydroxyphenylpyruvate:oxygen oxidoreductase (hydroxylating,decarboxylating); 1.13.11.27 (R02521)
   O2, oxygen + 3-(4-Hydroxyphenyl)pyruvate -> CO2, carbon dioxide + Homogentisate  (chloroplast)
   Genes: At1g06570

MetaCyc:octaprenyl diphosphate biosynthesis
1. (2E,6E)-farnesyl-diphosphate:isopentenyl-diphosphate farnesyltranstransferase (adding 5 isopentenyl units) (R09248), EC 2.5.1.90
   3 H+, proton + 5 [PR0101] Isopentenyl_diphosphate + [PR010301] trans_trans-Farnesyl_diphosphate -> 5 Diphosphate, Pyrophosphate + all-trans-Octaprenyl diphosphate  (chloroplast)
   Note: Evidence and GPR from Uniprot or BRENDA

MetaCyc:pyrimidine deoxyribonucleotides dephosphorylation
1. dUTP nucleotidohydrolase (R02100), EC 3.6.1.23
   H2O, water + H+, proton + dUTP -> Diphosphate, Pyrophosphate + dUMP  (chloroplast)
   Note: Evidence and GPR from Uniprot or BRENDA

MetaCyc:pyrimidine ribonucleosides salvage II
1. cytidine aminohydrolase (R01878), EC 3.5.4.5
   H2O, water + H+, proton + Cytidine -> Ammonia + Uridine  (chloroplast)
   Note: Evidence and GPR from Uniprot or BRENDA

MetaCyc:urea degradation II
1. urea amidohydrolase (R00131), EC 3.5.1.5
   H2O, water + 2 H+, proton + Urea -> CO2, carbon dioxide + 2 Ammonia  (chloroplast)
   Note: Evidence and GPR from Uniprot or BRENDA

MetaCyc:pseudouridine degradation
1. ATP:pseudouridine 5'-phosphotransferase (R03315), EC 2.7.1.83
   Adenosine 5-triphosphate + H+, proton + Pseudouridine -> Adenosine 5-diphosphate + Pseudouridine 5'-phosphate  (chloroplast)
   Note: Evidence and GPR from Uniprot or BRENDA
2. uracil hydro-lyase (adding D-ribose 5-phosphate;pseudouridine-5'-phosphate-forming) (R01055), EC 4.2.1.70
   2 H+, proton + Uracil + D-Ribose 5-phosphate <-> H2O, water + Pseudouridine 5'-phosphate  (chloroplast)
   Note: Evidence and GPR from Uniprot or BRENDA

MetaCyc:GDP-L-fucose biosynthesis I (from GDP-D-mannose)
1. GDP-alpha-D-mannose 4,6-hydro-lyase (GDP-4-dehydro-alpha-D-rhamnose-forming); (R00888), EC 4.2.1.47
   GDP-mannose -> H2O, water + GDP-4-dehydro-6-deoxy-D-mannose  (chloroplast)
   Genes: At5g66280
   Note: Evidence and GPR from Uniprot or BRENDA

MetaCyc:L-asparagine degradation I
1. L-asparagine amidohydrolase (R00485), EC 3.5.1.1, 3.5.1.38, 3.5.5.4
   H2O, water + L-Asparagine -> Ammonia + Aspartate  (chloroplast)
   Note: Evidence and GPR from Uniprot or BRENDA

MetaCyc:guanine and guanosine salvage III
1. ATP:guanosine 5'-phosphotransferase (R01228), EC 2.7.1.73
   Adenosine 5-triphosphate + H+, proton + Guanosine -> Adenosine 5-diphosphate + GMP  (chloroplast)
   Note: Evidence and GPR from Uniprot or BRENDA

MetaCyc:4-aminobutanoate degradation I
1. succinate-semialdehyde:NAD+ oxidoreductase (R00713), EC 1.2.1.16, 1.2.1.24
   H2O, water + NAD+ + Succinate semialdehyde -> NADH + H+, proton + Succinate  (chloroplast)
   Note: Evidence and GPR from Uniprot or BRENDA
2. 4-aminobutanoate:2-oxoglutarate aminotransferase (R01648), EC 2.6.1.19
   alpha-Ketoglutarate, 2-Oxoglutarate + H+, proton + 4-Aminobutanoate <-> Glutamate + Succinate semialdehyde  (chloroplast)
   Note: Evidence and GPR from Uniprot or BRENDA

MetaCyc:4-aminobutanoate degradation IV
1. succinate-semialdehyde:NAD+ oxidoreductase (R00713), EC 1.2.1.16, 1.2.1.24
   H2O, water + NAD+ + Succinate semialdehyde -> NADH + H+, proton + Succinate  (chloroplast)
   Note: Evidence and GPR from Uniprot or BRENDA

Tyrosine metabolism
1. succinate-semialdehyde:NAD+ oxidoreductase (R00713), EC 1.2.1.16, 1.2.1.24
   H2O, water + NAD+ + Succinate semialdehyde -> NADH + H+, proton + Succinate  (chloroplast)
   Note: Evidence and GPR from Uniprot or BRENDA

MetaCyc:cyanide degradation
1. L-cysteine hydrogen-sulfide-lyase (adding HCN) (R03524), EC 4.4.1.9
   Cysteine + Hydrogen cyanide <-> H+, proton + Hydrosulfide + 3-Cyano-L-alanine  (chloroplast)
   Note: Evidence and GPR from Uniprot or BRENDA

MetaCyc:cyanide detoxification I
1. L-cysteine hydrogen-sulfide-lyase (adding HCN) (R03524), EC 4.4.1.9
   Cysteine + Hydrogen cyanide <-> H+, proton + Hydrosulfide + 3-Cyano-L-alanine  (chloroplast)
   Note: Evidence and GPR from Uniprot or BRENDA
2. L-asparagine hydro-lyase (3-cyanoalanine-forming) (R01267), EC 3.5.5.4, 4.2.1.65
   H2O, water + 3-Cyano-L-alanine -> L-Asparagine  (chloroplast)
   Note: Evidence and GPR from Uniprot or BRENDA

MetaCyc:D-mannose degradation I
1. D-mannose-6-phosphate aldose-ketose-isomerase (R00772), EC 5.3.1.8
   2 H+, proton + D-Mannose 6-phosphate <-> D-Fructose 6-phosphate  (chloroplast)
   Note: Evidence and GPR from Uniprot or BRENDA

MetaCyc:mannitol biosynthesis
1. D-mannose-6-phosphate aldose-ketose-isomerase (R00772), EC 5.3.1.8
   2 H+, proton + D-Mannose 6-phosphate <-> D-Fructose 6-phosphate  (chloroplast)
   Note: Evidence and GPR from Uniprot or BRENDA

MetaCyc:mannitol degradation II
1. D-mannose-6-phosphate aldose-ketose-isomerase (R00772), EC 5.3.1.8
   2 H+, proton + D-Mannose 6-phosphate <-> D-Fructose 6-phosphate  (chloroplast)
   Note: Evidence and GPR from Uniprot or BRENDA

MetaCyc:glycerol degradation I
1. ATP:glycerol 3-phosphotransferase (R00847), EC 2.7.1.30
   Adenosine 5-triphosphate + Glycerol <-> Adenosine 5-diphosphate + H+, proton + sn-Glycerol 3-phosphate  (chloroplast)
   Note: Evidence and GPR from Uniprot or BRENDA

MetaCyc:L-serine biosynthesis II
1. L-serine:pyruvate aminotransferase (R00585), EC 2.6.1.51
   Pyruvate + Serine + H+, proton <-> L-Alanine + Hydroxypyruvate  (chloroplast)
   Note: Evidence and GPR from Uniprot or BRENDA

MetaCyc:glycine biosynthesis
1. L-threonine acetaldehyde-lyase (glycine-forming) (R00751), EC 4.1.2.48, 4.1.2.5
   L-Threonine <-> Glycine + Acetaldehyde  (chloroplast)
   Note: Evidence and GPR from Uniprot or BRENDA

Propanoate metabolism
1. malonyl-CoA carboxy-lyase (acetyl-CoA-forming) (R00233), EC 4.1.1.9
   H+, proton + [FA0705] CoA 3:1;O2 [Malonyl-Coenzyme A] -> CO2, carbon dioxide + [FA0705] CoA 2:0 [Acetyl coenzyme A]  (chloroplast)
   Note: Evidence and GPR from Uniprot or BRENDA